Metabolic pathways - Lepidochelys kempii (Atlantic ridley) (part 10 of 11)
KEGG pathway lkp01100
Organism: Lepidochelys kempii (Atlantic ridley) (Eukaryotes > Animals > Reptiles > Testudines)
Projected from a reference pathway through KEGG orthologs, so not all of it need apply to this organism.
Only part of this genome's gene assignments is listed here.

## Further reactions
- 4-Hydroxy-2-oxoglutarate <=> Glyoxylate. 4-Hydroxy-2-oxoglutarate <=> Pyruvate + Glyoxylate (R00470, EC 4.1.3.16). Catalysed by 4-hydroxy-2-oxoglutarate aldolase: HOGA1.
- L-Asparagine <=> L-Aspartate. L-Asparagine + H2O <=> L-Aspartate + Ammonia (R00485, EC 3.5.1.1). Catalysed by L-asparaginase / beta-aspartyl-peptidase: 140908681, ASRGL1 (140908699).
- L-Asparagine <=> L-Aspartate. ATP + L-Aspartate + L-Glutamine + H2O <=> AMP + Diphosphate + L-Asparagine + L-Glutamate (R00578, EC 6.3.5.4). Catalysed by asparagine synthase (glutamine-hydrolysing): ASNS (140907594).
- IDP <=> IMP. IDP + H2O <=> IMP + Orthophosphate (R00961, EC 3.6.1.6, 3.6.1.64). Catalysed by ectonucleoside triphosphate diphosphohydrolase 5/6: ENTPD6, ENTPD5; soluble calcium-activated nucleotidase 1: CANT1; ectonucleoside triphosphate diphosphohydrolase 4: ENTPD4; U8 snoRNA-decapping enzyme: NUDT16 (140902083).
- ITP <=> IMP. ITP + H2O <=> IMP + Diphosphate (R00720, EC 3.6.1.66). Catalysed by XTP/dITP diphosphohydrolase: ITPA.
- Ethanol <=> Acetaldehyde. Ethanol + NADP+ <=> Acetaldehyde + NADPH + H+ (R00746, EC 1.1.1.2). Catalysed by alcohol dehydrogenase (NADP+): AKR1A1.
- Ethanol <=> Acetaldehyde. Ethanol + NAD+ <=> Acetaldehyde + NADH + H+ (R00754, EC 1.1.1.1). Catalysed by S-(hydroxymethyl)glutathione dehydrogenase / alcohol dehydrogenase: 140910252; alcohol dehydrogenase 4: 140910254.
- D-Sorbitol <=> D-Fructose. D-Sorbitol + NAD+ <=> D-Fructose + NADH + H+ (R00875, EC 1.1.1.14). Catalysed by L-iditol 2-dehydrogenase: SORD.
- beta-Alanyl-L-arginine <=> beta-Alanine. ATP + L-Arginine + beta-Alanine <=> ADP + Orthophosphate + beta-Alanyl-L-arginine (R00912, EC 6.3.2.11). Catalysed by carnosine synthase: CARNS1.
- P1,P4-Bis(5'-uridyl) tetraphosphate <=> UTP. P1,P4-Bis(5'-uridyl) tetraphosphate + H2O <=> UTP + UMP (R00969, EC 3.6.1.17). Catalysed by bis(5'-nucleosidyl)-tetraphosphatase: NUDT2.
- Dolichyl phosphate D-mannose <=> GDP-mannose + Dolichyl phosphate. GDP-mannose + Dolichyl phosphate <=> GDP + Dolichyl phosphate D-mannose (R01009, EC 2.4.1.83). Catalysed by dolichol phosphate-mannose biosynthesis regulatory protein: DPM2; dolichol-phosphate mannosyltransferase subunit 3: DPM3 (140902636).
- D-Ribose <=> D-Ribose 5-phosphate. ATP + D-Ribose <=> ADP + D-Ribose 5-phosphate (R01051, EC 2.7.1.15). Catalysed by ribokinase: RBKS (140909404).
- ADP-ribose <=> D-Ribose 5-phosphate. ADP-ribose + H2O <=> AMP + D-Ribose 5-phosphate (R01054, EC 3.6.1.13, 3.6.1.53). Catalysed by manganese-dependent ADP-ribose/CDP-alcohol diphosphatase: ADPRM (140898273); ADP-ribose diphosphatase / 8-oxo-dGDP phosphatase / ADP-D-ribose pyrophosphorylase: NUDT5 (140905429); ADP-ribose diphosphatase: NUDT9 (140910213).
- Histamine <=> L-Histidine. L-Histidine <=> Histamine + CO2 (R01167, EC 4.1.1.22). Catalysed by histidine decarboxylase: HDC (140894982).
- P1,P4-Bis(5'-guanosyl) tetraphosphate <=> GTP. P1,P4-Bis(5'-guanosyl) tetraphosphate + H2O <=> GTP + GMP (R01232, EC 3.6.1.17). Catalysed by bis(5'-nucleosidyl)-tetraphosphatase: NUDT2.
- 2-Oxosuccinamate <=> Oxaloacetate. 2-Oxosuccinamate + H2O <=> Oxaloacetate + Ammonia (R00348, EC 3.5.1.3). Catalysed by omega-amidase: NIT2.
- Acyl-[acyl-carrier protein] <=> trans-2,3-Dehydroacyl-[acyl-carrier protein]. Acyl-[acyl-carrier protein] + NADP+ <=> trans-2,3-Dehydroacyl-[acyl-carrier protein] + NADPH + H+ (R01404, EC 1.3.1.-). Catalysed by fatty acid synthase, animal type: FASN; mitochondrial enoyl-[acyl-carrier protein] reductase / trans-2-enoyl-CoA reductase: MECR.
- Cob(I)alamin <=> Cobamide coenzyme. ATP + Cob(I)alamin <=> Triphosphate + Cobamide coenzyme (R01492, EC 2.5.1.17). Catalysed by cob(I)alamin adenosyltransferase: MMAB.
- Deoxycytidine <=> dCMP. dCMP + H2O <=> Deoxycytidine + Orthophosphate (R01664, EC 3.1.3.5, 3.1.3.89). Catalysed by 5'-nucleotidase: NT5C, NT5C1A, NT5C1B, 140911932, 140912588, NT5C2, NT5M; 5'-deoxynucleotidase: HDDC2; 5'-nucleotidase: NT5E.
- Deoxycytidine <=> dCMP. ATP + Deoxycytidine <=> ADP + dCMP (R01666, EC 2.7.1.74). Catalysed by deoxycitidine/deoxyadenosine/deoxyguanosine kinase: DCK.
- Pyridoxal <=> 4-Pyridoxate. Pyridoxal + Oxygen + H2O <=> 4-Pyridoxate + Hydrogen peroxide (R01709, EC 1.2.3.1). Catalysed by aldehyde oxidase: 140895790.
- Pyridoxal <=> Pyridoxamine. Pyridoxamine + H2O + Oxygen <=> Pyridoxal + Ammonia + Hydrogen peroxide (R01710, EC 1.4.3.5). Catalysed by pyridoxamine 5'-phosphate oxidase: PNPO.
- Pyridoxal <=> Pyridoxine. Pyridoxine + Oxygen <=> Pyridoxal + Hydrogen peroxide (R01711, EC 1.4.3.5). Catalysed by pyridoxamine 5'-phosphate oxidase: PNPO.
- (R)-S-Lactoylglutathione <=> (R)-Lactate. (R)-S-Lactoylglutathione + H2O <=> Glutathione + (R)-Lactate (R01736, EC 3.1.2.6). Catalysed by hydroxyacylglutathione hydrolase: HAGH (140918088).
- Sedoheptulose <=> Sedoheptulose 7-phosphate. ATP + Sedoheptulose <=> ADP + Sedoheptulose 7-phosphate (R01844, EC 2.7.1.14). Catalysed by sedoheptulokinase: SHPK (140899689).
- D-Glucosamine <=> D-Glucosamine 6-phosphate. ATP + D-Glucosamine <=> ADP + D-Glucosamine 6-phosphate (R01961, EC 2.7.1.1). Catalysed by hexokinase: HK2, HKDC1, HK1, HK3.
- Histamine <=> Imidazole-4-acetaldehyde. Histamine + Oxygen + H2O <=> Imidazole-4-acetaldehyde + Ammonia + Hydrogen peroxide (R02150, EC 1.4.3.22). Catalysed by diamine oxidase: AOC1.
- Imidazole-4-acetaldehyde <=> Imidazole-4-acetate. Imidazole-4-acetaldehyde + NAD+ + H2O <=> Imidazole-4-acetate + NADH + H+ (R04065, EC 1.2.1.3). Catalysed by aldehyde dehydrogenase (NAD+): ALDH2, ALDH3A2; aldehyde dehydrogenase family 9 member A1: ALDH9A1; aldehyde dehydrogenase family 7 member A1: ALDH7A1.
- N-Methylhistamine <=> Methylimidazole acetaldehyde. N-Methylhistamine + H2O + Oxygen <=> Methylimidazole acetaldehyde + Ammonia + Hydrogen peroxide (R04674, EC 1.4.3.22, 1.4.3.4). Catalysed by monoamine oxidase: MAOA, 140916959; diamine oxidase: AOC1.
- Methylimidazole acetaldehyde <=> Methylimidazoleacetic acid. Methylimidazole acetaldehyde + NAD+ + H2O <=> Methylimidazoleacetic acid + NADH + H+ (R04996, EC 1.2.1.5). Catalysed by aldehyde dehydrogenase (NAD(P)+): ALDH3B1, 140912402.
- 5alpha-Pregnane-3,20-dione <=> Progesterone. 5alpha-Pregnane-3,20-dione + NADP+ <=> Progesterone + NADPH + H+ (R02208, EC 1.3.1.22). Catalysed by 3-oxo-5-alpha-steroid 4-dehydrogenase 1: SRD5A1; 3-oxo-5-alpha-steroid 4-dehydrogenase 2: SRD5A2; 3-oxo-5-alpha-steroid 4-dehydrogenase 3 / polyprenol reductase: SRD5A3.
- Prostaglandin H2 <=> Prostaglandin G2. Prostaglandin H2 + Acceptor + H2O <=> Prostaglandin G2 + Reduced acceptor (R00073, EC 1.14.99.1). Catalysed by prostaglandin-endoperoxide synthase 1: PTGS1 (140899154); prostaglandin-endoperoxide synthase 2: PTGS2 (140915970).
- Prostaglandin G2 <=> Arachidonate. Arachidonate + 2 Oxygen <=> Prostaglandin G2 (R01590, EC 1.14.99.1). Catalysed by prostaglandin-endoperoxide synthase 1: PTGS1; prostaglandin-endoperoxide synthase 2: PTGS2.
- Arachidonate <=> Phosphatidylcholine. Phosphatidylcholine + H2O <=> 1-Acyl-sn-glycero-3-phosphocholine + Arachidonate (R01317, EC 3.1.1.4). Catalysed by secretory phospholipase A2: PLA2G3, PLA2G1B, PROCA1, 140900213, 140900264, 140900265, 140905486, PLA2G12A, PLA2G12B, PLA2G10; phospholipase B1, membrane-associated: PLB1; cytosolic phospholipase A2: 140913609, 140913612, 140913863, 140913865; calcium-independent phospholipase A2: PLA2G6.
- Arachidonate <=> 14,15-EET. Arachidonate + Oxygen + NADPH + H+ <=> 14,15-EET + NADP+ + H2O (R07048, EC 1.14.14.1). Catalysed by cytochrome P450 family 2 subfamily B: 140902153.
- 14,15-EET <=> 14,15-DHET. 14,15-EET + H2O <=> 14,15-DHET (R07108, EC 3.3.2.10). Catalysed by soluble epoxide hydrolase / lipid-phosphate phosphatase: EPHX2.
- Arachidonate <=> 11,12-EET. Arachidonate + Oxygen + NADPH + H+ <=> 11,12-EET + NADP+ + H2O (R07050, EC 1.14.14.1). Catalysed by cytochrome P450 family 2 subfamily B: 140902153.
- 11,12-EET <=> 11,12-DHET. 11,12-EET + H2O <=> 11,12-DHET (R07109, EC 3.3.2.10). Catalysed by soluble epoxide hydrolase / lipid-phosphate phosphatase: EPHX2.
- Arachidonate <=> 8,9-EET. Arachidonate + Oxygen + NADPH + H+ <=> 8,9-EET + NADP+ + H2O (R07051, EC 1.14.14.1). Catalysed by cytochrome P450 family 2 subfamily B: 140902153.
- 8,9-EET <=> 8,9-DHET. 8,9-EET + H2O <=> 8,9-DHET (R07110, EC 3.3.2.10). Catalysed by soluble epoxide hydrolase / lipid-phosphate phosphatase: EPHX2.
- Arachidonate <=> 5,6-EET. Arachidonate + Oxygen + NADPH + H+ <=> 5,6-EET + NADP+ + H2O (R07052, EC 1.14.14.1). Catalysed by cytochrome P450 family 2 subfamily B: 140902153.
- 5,6-EET <=> 5,6-DHET. 5,6-EET + H2O <=> 5,6-DHET (R07111, EC 3.3.2.10). Catalysed by soluble epoxide hydrolase / lipid-phosphate phosphatase: EPHX2.
- Prostaglandin H2 <=> Prostaglandin I2 (R02267, EC 5.3.99.4). Catalysed by prostacyclin synthase: PTGIS (140897125).
- Prostaglandin D2 <=> Prostaglandin H2. Prostaglandin H2 <=> Prostaglandin D2 (R02266, EC 5.3.99.2). Catalysed by prostaglandin-H2 D-isomerase: PTGDS (140899265); prostaglandin-H2 D-isomerase / glutathione transferase: HPGDS.
- Thromboxane A2 <=> Prostaglandin H2. Prostaglandin H2 <=> Thromboxane A2 (R02268, EC 5.3.99.5). Catalysed by thromboxane-A synthase: TBXAS1 (140902683).
- Nicotinamide-beta-riboside <=> Nicotinamide D-ribonucleotide. Nicotinamide D-ribonucleotide + H2O <=> Nicotinamide-beta-riboside + Orthophosphate (R02323, EC 3.1.3.5). Catalysed by 5'-nucleotidase: NT5C, NT5C1A, NT5C1B, 140911932, 140912588, NT5C2, NT5M; 5'-nucleotidase: NT5E.
- Nicotinamide D-ribonucleotide <=> NAD+. NAD+ + H2O <=> AMP + Nicotinamide D-ribonucleotide (R00103, EC 3.6.1.22, 3.6.1.9). Catalysed by ectonucleotide pyrophosphatase/phosphodiesterase family member 1/3: ENPP3, ENPP1; NAD+ diphosphatase: NUDT12, NUDT13.
- Nicotinamide D-ribonucleotide <=> NAD+. ATP + Nicotinamide D-ribonucleotide <=> Diphosphate + NAD+ (R00137, EC 2.7.7.1, 2.7.7.18). Catalysed by nicotinamide mononucleotide adenylyltransferase: NMNAT1, NMNAT2, NMNAT3.
- Nicotinamide D-ribonucleotide <=> Nicotinamide. Nicotinamide D-ribonucleotide + Diphosphate <=> Nicotinamide + 5-Phospho-alpha-D-ribose 1-diphosphate (R01271, EC 2.4.2.12). Catalysed by nicotinamide phosphoribosyltransferase: NAMPT (140905339).
- Nicotinamide-beta-riboside <=> Nicotinamide D-ribonucleotide. ATP + Nicotinamide-beta-riboside <=> ADP + Nicotinamide D-ribonucleotide (R02324, EC 2.7.1.22). Catalysed by nicotinamide/nicotinate riboside kinase: 140894975, NMRK1.
- Bilirubin <=> Biliverdin. Bilirubin + NAD+ <=> Biliverdin + NADH + H+ (R02391, EC 1.3.1.24). Catalysed by biliverdin reductase: BLVRA (140907274).
- Bilirubin <=> Biliverdin. Bilirubin + NADP+ <=> Biliverdin + NADPH + H+ (R02393, EC 1.3.1.24). Catalysed by biliverdin reductase: BLVRA.
- Cysteamine <=> Hypotaurine. Cysteamine + Oxygen <=> Hypotaurine (R02467, EC 1.13.11.19). Catalysed by cysteamine dioxygenase: ADO (140914778).
- Deoxycytidine <=> Deoxyuridine. Deoxycytidine + H2O <=> Deoxyuridine + Ammonia (R02485, EC 3.5.4.5). Catalysed by cytidine deaminase: CDA.
- Deoxyuridine <=> dUMP. ATP + Deoxyuridine <=> ADP + dUMP (R02099, EC 2.7.1.21). Catalysed by thymidine kinase: TK2, TK1.
- Deoxyuridine <=> dUMP. dUMP + H2O <=> Deoxyuridine + Orthophosphate (R02102, EC 3.1.3.5, 3.1.3.89). Catalysed by 5'-nucleotidase: NT5C, NT5C1A, NT5C1B, 140911932, 140912588, NT5C2, NT5M; 5'-deoxynucleotidase: HDDC2; 5'-nucleotidase: NT5E.
- Deoxyuridine <=> Uracil. Deoxyuridine + Orthophosphate <=> Uracil + 2-Deoxy-D-ribose 1-phosphate (R02484, EC 2.4.2.3, 2.4.2.4). Catalysed by uridine phosphorylase: UPP2, UPP1; thymidine phosphorylase: TYMP.
- (R)-Lactaldehyde <=> Methylglyoxal. (R)-Lactaldehyde + NAD+ <=> Methylglyoxal + NADH + H+ (R02527, EC 1.1.1.79). Catalysed by glyoxylate/hydroxypyruvate reductase: GRHPR, 140911828.
- (R)-S-Lactoylglutathione <=> Methylglyoxal. (R)-S-Lactoylglutathione <=> Glutathione + Methylglyoxal (R02530, EC 4.4.1.5). Catalysed by lactoylglutathione lyase: GLO1 (140909387).
- Prostaglandin F2alpha <=> Prostaglandin E2. Prostaglandin F2alpha + NADP+ <=> Prostaglandin E2 + NADPH + H+ (R02581, EC 1.1.1.184, 1.1.1.189). Catalysed by carbonyl reductase 1: 140917794.
- Prostaglandin E2 <=> Prostaglandin H2. Prostaglandin H2 <=> Prostaglandin E2 (R02265, EC 5.3.99.3). Catalysed by microsomal prostaglandin-E synthase 2: PTGES2 (140899254).
- N-Trimethyl-2-aminoethylphosphonate <=> CMP-N-trimethyl-2-aminoethylphosphonate. CTP + N-Trimethyl-2-aminoethylphosphonate <=> Diphosphate + CMP-N-trimethyl-2-aminoethylphosphonate (R02590, EC 2.7.7.15). Catalysed by choline-phosphate cytidylyltransferase: PCYT1B, PCYT1A.
- CMP-N-trimethyl-2-aminoethylphosphonate <=> Diacylglyceryl-N-trimethyl-2-aminoethylphosphonate. CMP-N-trimethyl-2-aminoethylphosphonate + 1,2-Diacyl-sn-glycerol <=> CMP + Diacylglyceryl-N-trimethyl-2-aminoethylphosphonate (R04922, EC 2.7.8.2). Catalysed by choline/ethanolamine phosphotransferase: CEPT1.
- beta-D-Fructose 2,6-bisphosphate <=> beta-D-Fructose 6-phosphate. beta-D-Fructose 2,6-bisphosphate + H2O <=> beta-D-Fructose 6-phosphate + Orthophosphate (R02731, EC 3.1.3.46). Catalysed by 6-phosphofructo-2-kinase / fructose-2,6-biphosphatase 3: PFKFB3 (140905451); fructose-2,6-bisphosphatase: TIGAR (140899367).
- beta-D-Fructose 6-phosphate <=> alpha-D-Glucose 6-phosphate. alpha-D-Glucose 6-phosphate <=> beta-D-Fructose 6-phosphate (R02740, EC 5.3.1.9). Catalysed by glucose-6-phosphate isomerase: GPI.
- 2-Deoxy-D-ribose 1-phosphate <=> 2-Deoxy-D-ribose 5-phosphate (R02749, EC 5.4.2.7). Catalysed by phosphoglucomutase / phosphopentomutase: PGM2.
- 2-Deoxy-D-ribose 5-phosphate <=> Deoxyribose. 2-Deoxy-D-ribose 5-phosphate + ADP <=> Deoxyribose + ATP (R02750, EC 2.7.1.15). Catalysed by ribokinase: RBKS.
- 3-Oxoacyl-[acyl-carrier protein] <=> (3R)-3-Hydroxyacyl-[acyl-carrier protein]. (3R)-3-Hydroxyacyl-[acyl-carrier protein] + NADP+ <=> 3-Oxoacyl-[acyl-carrier protein] + NADPH + H+ (R02767, EC 1.1.1.-). Catalysed by carbonyl reductase 4 / 3-oxoacyl-[acyl-carrier protein] reductase beta subunit: CBR4.
- (3R)-3-Hydroxyacyl-[acyl-carrier protein] <=> trans-2,3-Dehydroacyl-[acyl-carrier protein]. (3R)-3-Hydroxyacyl-[acyl-carrier protein] <=> trans-2,3-Dehydroacyl-[acyl-carrier protein] + H2O (R10208, EC 4.2.1.-). Catalysed by 3-hydroxyacyl-thioester dehydratase, animal type: HTD2.
- P1,P4-Bis(5'-xanthosyl) tetraphosphate <=> XTP. P1,P4-Bis(5'-xanthosyl) tetraphosphate + H2O <=> XTP + Xanthosine 5'-phosphate (R02805, EC 3.6.1.17). Catalysed by bis(5'-nucleosidyl)-tetraphosphatase: NUDT2.
- XTP <=> Xanthosine 5'-phosphate. XTP + H2O <=> Xanthosine 5'-phosphate + Diphosphate (R02720, EC 3.6.1.66). Catalysed by XTP/dITP diphosphohydrolase: ITPA.
- 21-Deoxycortisol <=> Cortisol. 21-Deoxycortisol + [Reduced NADPH---hemoprotein reductase] + Oxygen <=> Cortisol + [Oxidized NADPH---hemoprotein reductase] + H2O (R02838, EC 1.14.14.16). Catalysed by steroid 21-monooxygenase: CYP21A2.
- 5-Hydroxyindoleacetaldehyde <=> Serotonin. Serotonin + H2O + Oxygen <=> 5-Hydroxyindoleacetaldehyde + Ammonia + Hydrogen peroxide (R02908, EC 1.4.3.4). Catalysed by monoamine oxidase: MAOA, 140916959.
- Pantetheine <=> Pantetheine 4'-phosphate. ATP + Pantetheine <=> ADP + Pantetheine 4'-phosphate (R02971, EC 2.7.1.33). Catalysed by type II pantothenate kinase: PANK2, PANK1, PANK3.
- Pantetheine <=> Pantothenate. Pantetheine + H2O <=> Pantothenate + Cysteamine (R02973, EC 3.5.1.92). Catalysed by pantetheine hydrolase: VNN1 (140909024).
- Leukotriene B4 <=> Leukotriene A4. Leukotriene A4 + H2O <=> Leukotriene B4 (R03057, EC 3.3.2.6). Catalysed by leukotriene-A4 hydrolase: LTA4H (140905007).
- Leukotriene A4 <=> 5(S)-HPETE. 5(S)-HPETE <=> Leukotriene A4 + H2O (R03058, EC 1.13.11.34). Catalysed by arachidonate 5-lipoxygenase: ALOX5 (140914638).
- 5(S)-HPETE <=> Arachidonate. Arachidonate + Oxygen <=> 5(S)-HPETE (R01595, EC 1.13.11.34). Catalysed by arachidonate 5-lipoxygenase: ALOX5.
- Leukotriene C4 <=> Leukotriene A4. Leukotriene A4 + Glutathione <=> Leukotriene C4 (R03059, EC 4.4.1.20). Catalysed by leukotriene-C4 synthase: LTC4S (140915578).
- 3-Mercaptolactate <=> Mercaptopyruvate. 3-Mercaptolactate + NAD+ <=> Mercaptopyruvate + NADH + H+ (R03104, EC 1.1.1.27). Catalysed by L-lactate dehydrogenase: LDHB, 140912628.
- N-Formyl-L-aspartate <=> L-Aspartate. N-Formyl-L-aspartate + H2O <=> Formate + L-Aspartate (R00526, EC 3.5.1.15). Catalysed by aspartoacylase: ASPA.
- 4-Trimethylammoniobutanal <=> 4-Trimethylammoniobutanoate. 4-Trimethylammoniobutanal + NAD+ + H2O <=> 4-Trimethylammoniobutanoate + NADH + H+ (R03283, EC 1.2.1.3, 1.2.1.47). Catalysed by aldehyde dehydrogenase (NAD+): ALDH2, ALDH3A2; aldehyde dehydrogenase family 9 member A1: ALDH9A1; aldehyde dehydrogenase family 7 member A1: ALDH7A1.
- Pseudouridine <=> Pseudouridine 5'-phosphate. ATP + Pseudouridine <=> ADP + Pseudouridine 5'-phosphate (R03315, EC 2.7.1.83). Catalysed by pseudouridylate synthase / pseudouridine kinase: 140902437.
- D-myo-Inositol 1,3-bisphosphate <=> Inositol 1-phosphate. D-myo-Inositol 1,3-bisphosphate + H2O <=> Inositol 1-phosphate + Orthophosphate (R03330, EC 3.1.3.64). Catalysed by myotubularin: MTM1.
- Protein lysine <=> Procollagen 5-hydroxy-L-lysine. Protein lysine + 2-Oxoglutarate + Oxygen <=> Procollagen 5-hydroxy-L-lysine + Succinate + CO2 (R03376, EC 1.14.11.4). Catalysed by procollagen-lysine,2-oxoglutarate 5-dioxygenase 1: PLOD1 (140900066); procollagen-lysine,2-oxoglutarate 5-dioxygenase 2: PLOD2 (140917288).
- Procollagen 5-hydroxy-L-lysine <=> 5-(D-Galactosyloxy)-L-lysine-procollagen. UDP-alpha-D-galactose + Procollagen 5-hydroxy-L-lysine <=> UDP + 5-(D-Galactosyloxy)-L-lysine-procollagen (R03380, EC 2.4.1.50). Catalysed by collagen beta-1,O-galactosyltransferase: COLGALT1 (140900944), COLGALT2 (140915952).
- L-Hydroxylysine <=> 5-Phosphooxy-L-lysine. GTP + L-Hydroxylysine <=> GDP + 5-Phosphooxy-L-lysine (R03378, EC 2.7.1.81). Catalysed by hydroxylysine kinase: HYKK (140894835).
- 1-(1-Alkenyl)-sn-glycero-3-phosphoethanolamine <=> sn-Glycero-3-phosphoethanolamine. 1-(1-Alkenyl)-sn-glycero-3-phosphoethanolamine + H2O <=> Aldehyde + sn-Glycero-3-phosphoethanolamine (R03415, EC 3.3.2.2). Catalysed by alkenylglycerophosphocholine hydrolase: TMEM86B (140902251), TMEM86A (140912623).
- N6,N6,N6-Trimethyl-L-lysine <=> (3S)-3-Hydroxy-N6,N6,N6-trimethyl-L-lysine. N6,N6,N6-Trimethyl-L-lysine + 2-Oxoglutarate + Oxygen <=> (3S)-3-Hydroxy-N6,N6,N6-trimethyl-L-lysine + Succinate + CO2 (R03451, EC 1.14.11.8). Catalysed by trimethyllysine dioxygenase: TMLHE (140917513).
- 1D-myo-Inositol 3,4,5,6-tetrakisphosphate <=> 1D-myo-Inositol 1,3,4,5,6-pentakisphosphate. ATP + 1D-myo-Inositol 3,4,5,6-tetrakisphosphate <=> ADP + 1D-myo-Inositol 1,3,4,5,6-pentakisphosphate (R03479, EC 2.7.1.134). Catalysed by inositol-1,3,4-trisphosphate 5/6-kinase / inositol-tetrakisphosphate 1-kinase: 140902374, ITPK1.
- Phylloquinone <=> Vitamin K1 epoxide. Phylloquinone + Oxidized dithiothreitol + H2O <=> Vitamin K1 epoxide + Dithiothreitol (R03511, EC 1.17.4.4). Catalysed by vitamin-K-epoxide reductase (warfarin-sensitive): VKORC1L1 (140899750), 140912336.
- Vitamin K1 epoxide <=> Phylloquinol. Gla protein + Vitamin K1 epoxide + H2O <=> Gla protein precursor + Phylloquinol + CO2 + Oxygen (R05144, EC 4.1.1.90). Catalysed by vitamin K-dependent gamma-carboxylase: GGCX (140903610).
- 2-Hydroxyglutarate <=> 2-Oxoglutarate. 2-Hydroxyglutarate + FAD <=> 2-Oxoglutarate + FADH2 (R03534, EC 1.1.99.2). Catalysed by 2-hydroxyglutarate dehydrogenase: L2HGDH (140913541).
- L-Selenocysteine <=> L-Alanine + Hydrogen selenide. L-Selenocysteine + Reduced acceptor <=> Hydrogen selenide + L-Alanine + Acceptor (R03599, EC 4.4.1.16). Catalysed by selenocysteine lyase: SCLY (140917500).
- Hydrogen selenide <=> Selenophosphoric acid. ATP + Hydrogen selenide + H2O <=> AMP + Selenophosphoric acid + Orthophosphate (R03595, EC 2.7.9.3). Catalysed by selenide, water dikinase: 140902178, SEPHS1 (140905415).
- Selenophosphoric acid <=> L-Selenocysteinyl-tRNA(Sec). O-Phosphoseryl-tRNA(Sec) + Selenophosphoric acid + H2O <=> L-Selenocysteinyl-tRNA(Sec) + 2 Orthophosphate (R08224, EC 2.9.1.2). Catalysed by O-phospho-L-seryl-tRNASec:L-selenocysteinyl-tRNA synthase: SEPSECS (140910710).
- Linoleate <=> Phosphatidylcholine. Phosphatidylcholine + H2O <=> 1-Acyl-sn-glycero-3-phosphocholine + Linoleate (R07064, EC 3.1.1.4). Catalysed by secretory phospholipase A2: PLA2G3, PLA2G1B, PROCA1, 140900213, 140900264, 140900265, 140905486, PLA2G12A, PLA2G12B, PLA2G10; phospholipase B1, membrane-associated: PLB1; cytosolic phospholipase A2: 140913609, 140913612, 140913863, 140913865; calcium-independent phospholipase A2: PLA2G6.
- Glutaminyl-tRNA <=> L-Glutamine. ATP + L-Glutamine + tRNA(Gln) <=> AMP + Diphosphate + Glutaminyl-tRNA (R03652, EC 6.1.1.18). Catalysed by glutaminyl-tRNA synthetase: QARS1 (140914019).
- L-Dopachrome <=> 5,6-Dihydroxyindole-2-carboxylate (R03673, EC 5.3.3.12). Catalysed by dopachrome tautomerase: DCT (140904891).
- 5,6-Dihydroxyindole-2-carboxylate <=> 5,6-Indolequinone-2-carboxylic acid. 2 5,6-Dihydroxyindole-2-carboxylate + Oxygen <=> 2 5,6-Indolequinone-2-carboxylic acid + 2 H2O (R08965, EC 1.14.18.-). Catalysed by tyrosinase-related protein 1: TYRP1 (140912102).
- 5,6-Dihydroxyindole <=> Indole-5,6-quinone. 2 5,6-Dihydroxyindole + Oxygen <=> 2 Indole-5,6-quinone + 2 H2O (R04884, EC 1.14.18.1). Catalysed by tyrosinase: TYR.
- 2-Dehydro-3-deoxy-L-fuconate <=> L-Fuconate. L-Fuconate <=> 2-Dehydro-3-deoxy-L-fuconate + H2O (R03688, EC 4.2.1.68). Catalysed by L-fuconate dehydratase: ENOSF1 (140906796).
- Aminoacetone <=> Methylglyoxal. Aminoacetone + H2O + Oxygen <=> Methylglyoxal + Ammonia + Hydrogen peroxide (R02529, EC 1.4.3.21, 1.4.3.4). Catalysed by monoamine oxidase: MAOA, 140916959; primary-amine oxidase: AOC3, 140903933.
- Linoleoyl-CoA <=> gamma-Linolenoyl-CoA. Linoleoyl-CoA + 2 Ferrocytochrome b5 + Oxygen + 2 H+ <=> gamma-Linolenoyl-CoA + 2 Ferricytochrome b5 + 2 H2O (R03814, EC 1.14.19.3). Catalysed by acyl-CoA 6-desaturase (Delta-6 desaturase): 140912488.
- Phylloquinone <=> Phylloquinol. Phylloquinone + NADH + H+ <=> Phylloquinol + NAD+ (R03816, EC 1.6.5.2). Catalysed by NAD(P)H dehydrogenase (quinone): NQO1.
- Tryparedoxin <=> Tryparedoxin disulfide. 2'-Deoxyribonucleoside diphosphate + Tryparedoxin disulfide + H2O <=> Ribonucleoside diphosphate + Tryparedoxin (R08363, EC 1.17.4.1). Catalysed by ribonucleoside-diphosphate reductase subunit M1: RRM1; ribonucleoside-diphosphate reductase subunit M2: RRM2B, RRM2.
- Protein lysine <=> Protein N6-methyl-L-lysine. Protein lysine + S-Adenosyl-L-methionine <=> Protein N6-methyl-L-lysine + S-Adenosyl-L-homocysteine (R03875, EC 2.1.1.354, 2.1.1.355, 2.1.1.356, 2.1.1.357, 2.1.1.359, 2.1.1.360, 2.1.1.361, 2.1.1.364, 2.1.1.367, 2.1.1.370, 2.1.1.371, 2.1.1.60). Catalysed by [histone H3]-lysine9 N-methyltransferase (ecotropic virus integration site 1 protein): MECOM (140917187); [histone H3]-lysine4 N-trimethyltransferase ASH1L: ASH1L (140903002); [histone H3]-lysine4 N-trimethyltransferase MLL1: KMT2A (140901689); [histone H3]-lysine4 N-trimethyltransferase MLL3: KMT2C (140907802); [histone H3]-lysine4 N-trimethyltransferase MLL5: KMT2E (140905348); [histone H3]-lysine9 N-trimethyltransferase SUV39H: SUV39H1 (140901951), SUV39H2 (140905405); [histone H3]-lysine9 N-trimethyltransferase EHMT: EHMT1 (140899092), EHMT2 (140904535); [histone H3]-lysine4 N-trimethyltransferase SETD1: SETD1B (140898915), SETD1A (140912318); [histone H3]-lysine36 N-trimethyltransferase: SETD2 (140907881); [histone H3]-lysine36 N-dimethyltransferase NSD2: NSD2 (140910821); [histone H3]-lysine4 N-dimethyltransferase / [histone H3]-lysine27 N-dimethyltransferase: NSD3 (140903642); [histone H3]-lysine4/36 N-trimethyltransferase SMYD: SMYD3 (140909303), SMYD2 (140909497), SMYD1 (140910856); [histone H3]-lysine79 N-trimethyltransferase: DOT1L (140903252); [histone H4]-lysine20 N-methyltransferase SETD8: KMT5A (140898505); [histone H3]-lysine27 N-trimethyltransferase EZH2: EZH2 (140907259); [histone H3]-lysine4 N-methyltransferase: SETD7 (140910403); [histone H3]-lysine9 N-trimethyltransferase PRDM2: PRDM2 (140900238); [histone H3]-lysine36 N-dimethyltransferase SETMAR: 140914100; [histone H3]-lysine4 N-trimethyltransferase MLL4: KMT2B (140902838); [histone H3]-lysine36 N-dimethyltransferase NSD1: NSD1 (140915479); [histone H3]-lysine27 N-trimethyltransferase EZH1: EZH1 (140904036); calmodulin-lysine N-methyltransferase: CAMKMT (140909552); [histone H4]-lysine20 N-methyltransferase PRDM6: PRDM6 (140912073); [histone H3]-lysine4 N-trimethyltransferase PRDM7/9: PRDM9 (140902669); [histone H3]-lysine9 N-methyltransferase: PRDM16 (140900073).
- Protein N6-methyl-L-lysine <=> Protein N6,N6-dimethyl-L-lysine. S-Adenosyl-L-methionine + Protein N6-methyl-L-lysine <=> S-Adenosyl-L-homocysteine + Protein N6,N6-dimethyl-L-lysine (R04866, EC 2.1.1.354, 2.1.1.355, 2.1.1.356, 2.1.1.357, 2.1.1.359, 2.1.1.360, 2.1.1.370, 2.1.1.371, 2.1.1.60). Catalysed by [histone H3]-lysine4 N-trimethyltransferase ASH1L: ASH1L; [histone H3]-lysine4 N-trimethyltransferase MLL1: KMT2A; [histone H3]-lysine4 N-trimethyltransferase MLL3: KMT2C; [histone H3]-lysine4 N-trimethyltransferase MLL5: KMT2E; [histone H3]-lysine9 N-trimethyltransferase SUV39H: SUV39H1, SUV39H2; [histone H3]-lysine9 N-trimethyltransferase EHMT: EHMT1, EHMT2; [histone H3]-lysine4 N-trimethyltransferase SETD1: SETD1B, SETD1A; [histone H3]-lysine36 N-trimethyltransferase: SETD2; [histone H3]-lysine36 N-dimethyltransferase NSD2: NSD2; [histone H3]-lysine4 N-dimethyltransferase / [histone H3]-lysine27 N-dimethyltransferase: NSD3; [histone H3]-lysine4/36 N-trimethyltransferase SMYD: SMYD3, SMYD2, SMYD1; [histone H3]-lysine79 N-trimethyltransferase: DOT1L; [histone H3]-lysine27 N-trimethyltransferase EZH2: EZH2; [histone H3]-lysine9 N-trimethyltransferase PRDM2: PRDM2; [histone H3]-lysine36 N-dimethyltransferase SETMAR: 140914100; [histone H3]-lysine4 N-trimethyltransferase MLL4: KMT2B; [histone H3]-lysine36 N-dimethyltransferase NSD1: NSD1; [histone H3]-lysine27 N-trimethyltransferase EZH1: EZH1; calmodulin-lysine N-methyltransferase: CAMKMT; [histone H3]-lysine4 N-trimethyltransferase PRDM7/9: PRDM9.
- Protein N6,N6-dimethyl-L-lysine <=> Protein N6,N6,N6-trimethyl-L-lysine. S-Adenosyl-L-methionine + Protein N6,N6-dimethyl-L-lysine <=> S-Adenosyl-L-homocysteine + Protein N6,N6,N6-trimethyl-L-lysine (R04867, EC 2.1.1.354, 2.1.1.355, 2.1.1.356, 2.1.1.359, 2.1.1.360, 2.1.1.366, 2.1.1.60). Catalysed by [histone H3]-lysine4 N-trimethyltransferase ASH1L: ASH1L; [histone H3]-lysine4 N-trimethyltransferase MLL1: KMT2A; [histone H3]-lysine4 N-trimethyltransferase MLL3: KMT2C; [histone H3]-lysine4 N-trimethyltransferase MLL5: KMT2E; [histone H3]-lysine9 N-trimethyltransferase SUV39H: SUV39H1, SUV39H2; [histone H3]-lysine9 N-trimethyltransferase EHMT: EHMT1, EHMT2; [histone H3]-N6,N6-dimethyl-lysine9 N-methyltransferase: SETDB1 (140902822); [histone H3]-lysine4 N-trimethyltransferase SETD1: SETD1B, SETD1A; [histone H3]-lysine36 N-trimethyltransferase: SETD2; [histone H3]-lysine36 N-dimethyltransferase NSD2: NSD2; [histone H3]-lysine4 N-dimethyltransferase / [histone H3]-lysine27 N-dimethyltransferase: NSD3; [histone H3]-lysine4/36 N-trimethyltransferase SMYD: SMYD3, SMYD2, SMYD1; [histone H3]-lysine79 N-trimethyltransferase: DOT1L; [histone H3]-lysine27 N-trimethyltransferase EZH2: EZH2; [histone H3]-lysine9 N-trimethyltransferase PRDM2: PRDM2; [histone H3]-lysine4 N-trimethyltransferase MLL4: KMT2B; [histone H3]-lysine36 N-dimethyltransferase NSD1: NSD1; [histone H3]-lysine27 N-trimethyltransferase EZH1: EZH1; calmodulin-lysine N-methyltransferase: CAMKMT; [histone H3]-lysine4 N-trimethyltransferase PRDM7/9: PRDM9.
- Glutaminyl-tRNA <=> L-Glutamyl-tRNA(Gln). Glutaminyl-tRNA + L-Glutamate + Orthophosphate + ADP <=> L-Glutamyl-tRNA(Gln) + L-Glutamine + ATP + H2O (R03905, EC 6.3.5.7). Catalysed by aspartyl-tRNA(Asn)/glutamyl-tRNA(Gln) amidotransferase subunit B: GATB (140910454); aspartyl-tRNA(Asn)/glutamyl-tRNA(Gln) amidotransferase subunit C: GATC (140898783).
- Chondroitin <=> Dermatan (R04104, EC 5.1.3.19). Catalysed by chondroitin-glucuronate 5-epimerase: DSEL (140906871), DSE (140908951).
- 3-Hydroxyisovaleryl-CoA <=> 3-Methylcrotonyl-CoA. 3-Hydroxyisovaleryl-CoA <=> 3-Methylcrotonyl-CoA + H2O (R04137, EC 4.2.1.17). Catalysed by enoyl-CoA hydratase: ECHS1; enoyl-CoA hydratase / 3-hydroxyacyl-CoA dehydrogenase / 3,2-trans-enoyl-CoA isomerase: EHHADH; enoyl-CoA hydratase / long-chain 3-hydroxyacyl-CoA dehydrogenase: HADHA.
- 2-Acyl-1-alkyl-sn-glycero-3-phosphate <=> 1-Alkyl-2-acylglycerol. 2-Acyl-1-alkyl-sn-glycero-3-phosphate + H2O <=> 1-Alkyl-2-acylglycerol + Orthophosphate (R04162, EC 3.1.3.4). Catalysed by phospholipid phosphatase: 140900891, PLPP2, PLPP1, PLPP3.
- alpha-D-Galactosyl-(1->4)-beta-D-galactosyl-(1->4)-beta-D-glucosyl-(1<->1)-ceramide <=> Lactosylceramide. alpha-D-Galactosyl-(1->4)-beta-D-galactosyl-(1->4)-beta-D-glucosyl-(1<->1)-ceramide + H2O <=> D-Galactose + Lactosylceramide (R03618, EC 3.2.1.22). Catalysed by alpha-galactosidase: GLA.
- (2S,3S)-3-Hydroxy-2-methylbutanoyl-CoA <=> 2-Methylacetoacetyl-CoA. (2S,3S)-3-Hydroxy-2-methylbutanoyl-CoA + NAD+ <=> 2-Methylacetoacetyl-CoA + NADH + H+ (R04203, EC 1.1.1.178, 1.1.1.35). Catalysed by 3-hydroxyacyl-CoA dehydrogenase: HADH; enoyl-CoA hydratase / 3-hydroxyacyl-CoA dehydrogenase / 3,2-trans-enoyl-CoA isomerase: EHHADH; 3-hydroxyacyl-CoA dehydrogenase / 3-hydroxy-2-methylbutyryl-CoA dehydrogenase: HSD17B10 (140901998).
- (2S,3S)-3-Hydroxy-2-methylbutanoyl-CoA <=> 2-Methylbut-2-enoyl-CoA. (2S,3S)-3-Hydroxy-2-methylbutanoyl-CoA <=> 2-Methylbut-2-enoyl-CoA + H2O (R04204, EC 4.2.1.17). Catalysed by enoyl-CoA hydratase: ECHS1; enoyl-CoA hydratase / 3-hydroxyacyl-CoA dehydrogenase / 3,2-trans-enoyl-CoA isomerase: EHHADH; enoyl-CoA hydratase / long-chain 3-hydroxyacyl-CoA dehydrogenase: HADHA.
- 2-Methylbut-2-enoyl-CoA <=> (S)-2-Methylbutanoyl-CoA. (S)-2-Methylbutanoyl-CoA + Acceptor <=> 2-Methylbut-2-enoyl-CoA + Reduced acceptor (R03172, EC 1.3.8.1, 1.3.8.5, 1.3.8.7). Catalysed by butyryl-CoA dehydrogenase: ACADS; acyl-CoA dehydrogenase: ACADM; short-chain 2-methylacyl-CoA dehydrogenase: ACADSB.
- 2-Aminoethylphosphonate <=> CMP-2-aminoethylphosphonate. CTP + 2-Aminoethylphosphonate <=> Diphosphate + CMP-2-aminoethylphosphonate (R04247, EC 2.7.7.14). Catalysed by ethanolamine-phosphate cytidylyltransferase: PCYT2.
- CMP-2-aminoethylphosphonate <=> Diacylglyceryl-2-aminoethylphosphonate. CMP-2-aminoethylphosphonate + 1,2-Diacyl-sn-glycerol <=> CMP + Diacylglyceryl-2-aminoethylphosphonate (R04920, EC 2.7.8.1). Catalysed by ethanolaminephosphotransferase: SELENOI; choline/ethanolamine phosphotransferase: CEPT1.
- 1-(1-Alkenyl)-sn-glycero-3-phosphoethanolamine <=> O-1-Alk-1-enyl-2-acyl-sn-glycero-3-phosphoethanolamine. Acyl-CoA + 1-(1-Alkenyl)-sn-glycero-3-phosphoethanolamine <=> CoA + O-1-Alk-1-enyl-2-acyl-sn-glycero-3-phosphoethanolamine (R04413, EC 2.3.1.121). Catalysed by lysophospholipid acyltransferase: LPCAT4.
- O-1-Alk-1-enyl-2-acyl-sn-glycero-3-phosphoethanolamine <=> 1-Alkyl-2-acylglycerophosphoethanolamine. 1-Alkyl-2-acylglycerophosphoethanolamine + 2 Ferrocytochrome b5 + Oxygen + 2 H+ <=> O-1-Alk-1-enyl-2-acyl-sn-glycero-3-phosphoethanolamine + 2 Ferricytochrome b5 + 2 H2O (R04571, EC 1.14.19.77). Catalysed by plasmanylethanolamine desaturase: 140896499, PEDS1 (140897108).
